C_beijerinckii_791 (DriesClose/Validation-PaRMMoSaHN): inosine-5'-phosphate biosynthesis II
Organism: an organism or community that the file does not name
5 reactions and 3 genes.

1. N6-(1,2-dicarboxyethyl)AMP AMP-lyase (fumarate-forming), EC 4.3.2.2
   Adenylosuccinate <=> AMP + Fumarate  (cytosol)
   Genes: HFBJIN_06850
   KEGG R01083; MetaNetX MNXR95493

2. 1-(5'-Phosphoribosyl)-5-amino-4-(N-succinocarboxamide)-imidazole AMP-lyase, EC 4.3.2.2
   SAICAR <=> H+ + Fumarate + AICAR  (cytosol)
   Genes: HFBJIN_06850
   MetaNetX MNXR95494

3. 10-Formyltetrahydrofolate:5'-phosphoribosyl-5-amino-4-imidazolecarboxamide formyltransferase, EC 2.1.2.3
   10-Formyltetrahydrofolate + AICAR <=> Tetrahydrofolate + FAICAR  (cytosol)
   Genes: HFBJIN_05740
   KEGG R04560; MetaNetX MNXR95639

4. IMP 1,2-hydrolase (decyclizing), EC 3.5.4.10
   H2O + IMP <=> FAICAR  (cytosol)
   Genes: HFBJIN_05740
   KEGG R01127; MetaNetX MNXR100783

5. 1-(5-Phosphoribosyl)-5-amino-4-carboxyimidazole:L-aspartate ligase (ADP-forming), EC 6.3.2.6
   ATP + L-Aspartate + 5'-Phosphoribosyl-4-carboxy-5-aminoimidazole => Phosphate + H+ + ADP + SAICAR  (cytosol)
   Genes: HFBJIN_05720
   MetaNetX MNXR103158

Genes: HFBJIN_06850, HFBJIN_05740, HFBJIN_05720